# Cardiolipin Biosynthesis CL(a-13:0/a-25:0/a-21:0/i-15:0)[rac] (SMP0550009)

Organism: Bos taurus
Category: Metabolite Pathway / Metabolic
Propagated by homology from SMP0371408

## Summary
Cardiolipin (CL) is an important component of the inner mitochondrial membrane where it constitutes about 20% of the total lipid composition. It is essential for the optimal function of numerous enzymes that are involved in mitochondrial energy metabolism (Wikipedia). Cardiolipin biosynthesis occurs mainly in the mitochondria, but there also exists an alternative synthesis route for CDP-diacylglycerol that takes place in the endoplasmic reticulum. This second route may supplement this pathway. All membrane-localized enzymes are coloured dark green in the image. First, dihydroxyacetone phosphate (or glycerone phosphate) from glycolysis is used by the cytosolic enzyme glycerol-3-phosphate dehydrogenase [NAD(+)] to synthesize sn-glycerol 3-phosphate. Second, the mitochondrial outer membrane enzyme glycerol-3-phosphate acyltransferase esterifies an acyl-group to the sn-1 position of sn-glycerol 3-phosphate to form 1-acyl-sn-glycerol 3-phosphate (lysophosphatidic acid or LPA). Third, the enzyme 1-acyl-sn-glycerol-3-phosphate acyltransferase converts LPA into phosphatidic acid (PA or 1,2-diacyl-sn-glycerol 3-phosphate) by esterifying an acyl-group to the sn-2 position of the glycerol backbone. PA is then transferred to the inner mitochondrial membrane to continue cardiolipin synthesis. Fourth, magnesium-dependent phosphatidate cytidylyltransferase catalyzes the conversion of PA into CDP-diacylglycerol. Fifth, CDP-diacylglycerol--glycerol-3-phosphate 3-phosphatidyltransferase synthesizes phosphatidylglycerophosphate (PGP). Sixth, phosphatidylglycerophosphatase and protein-tyrosine phosphatase dephosphorylates PGP to form phosphatidylglycerol (PG). Last, cardiolipin synthase catalyzes the synthesis of cardiolipin by transferring a phosphatidyl group from a second CDP-diacylglycerol to PG. It requires a divalent metal cation cofactor.

## Proteins
Glycerol-3-phosphate dehydrogenase [NAD(+)], cytoplasmic (GPD1, Q5EA88); Glycerol-3-phosphate dehydrogenase [NAD(+)], cytoplasmic (GPD1, Q2HJE6); Phosphatidate cytidylyltransferase 2 (CDS2, A0JNC1); CDP-diacylglycerol--glycerol-3-phosphate 3-phosphatidyltransferase, mitochondrial (PGS1, Q2KJ28); Glycerol-3-phosphate acyltransferase; 1-Acyl-sn-glycerol-3-phosphate acyltransferase epsilon; Phosphatidylglycerophosphatase and protein-tyrosine phosphatase 1; Cardiolipin synthase

## Genes in the diagram
GPAM, AGPAT4, PTPMT1, CRLS1

## Metabolites
Anteisopentacosanoyl-CoA; Anteisotridecanoyl-CoA; CDP-DG(a-13:0/a-25:0); CDP-DG(a-21:0/i-15:0); Coenzyme A; Cytidine monophosphate; Cytidine triphosphate; Dihydroxyacetone phosphate; Glycerol 3-phosphate; Hydrogen Ion; LysoPA(a-13:0/0:0); NAD; NADH; PA(a-13:0/a-25:0); PG(16:0/16:0); PGP(a-13:0/a-25:0); Phosphate; Pyrophosphate; Water

## Reactions among these elements
1. Dihydroxyacetone phosphate + NADH => Glycerol 3-phosphate + NAD; catalysed by Glycerol-3-phosphate dehydrogenase [NAD(+)], cytoplasmic (GPD1)
2. Anteisotridecanoyl-CoA + Glycerol 3-phosphate => Coenzyme A + LysoPA(a-13:0/0:0); catalysed by Glycerol-3-phosphate acyltransferase
3. LysoPA(a-13:0/0:0) + Anteisopentacosanoyl-CoA => PA(a-13:0/a-25:0) + Coenzyme A; catalysed by 1-Acyl-sn-glycerol-3-phosphate acyltransferase epsilon
4. Cytidine triphosphate + PA(a-13:0/a-25:0) => Pyrophosphate + CDP-DG(a-13:0/a-25:0); catalysed by Phosphatidate cytidylyltransferase 2
5. CDP-DG(a-13:0/a-25:0) + Glycerol 3-phosphate => PGP(a-13:0/a-25:0) + Cytidine monophosphate; catalysed by CDP-diacylglycerol--glycerol-3-phosphate 3-phosphatidyltransferase, mitochondrial

## References
PMID 16305752, PMID 16276094, PMID 19393038